De Novo Triacylglycerol Biosynthesis TG(20:0/i-19:0/i-22:0) (SMP0102113, PW103153)

Organism: Mus musculus
Category: Metabolite Pathway / Metabolic
Propagated by homology from SMP0034300

Description
A triglyceride (TG, triacylglycerol, TAG, or triacylglyceride) is an ester derived from glycerol and three fatty acids. Triglycerides are the main constituents of body fat in humans and other animals, as well as vegetable fat. They are also present in the blood to enable the bidirectional transference of adipose fat and blood glucose from the liver, and are a major component of human skin oils (Wikipedia). De novo biosynthesis of triglycerides is also known as the phosphatidic acid pathway, and it is mainly associated with the liver and adipose tissue. All membrane-localized enzymes are coloured dark green in the image. First, dihydroxyacetone phosphate (or glycerone phosphate) from glycolysis is used by the cytosolic enzyme glycerol-3-phosphate dehydrogenase [NAD(+)] to synthesize sn-glycerol 3-phosphate. Second, the mitochondrial outer membrane enzyme glycerol-3-phosphate acyltransferase esterifies an acyl-group to the sn-1 position of sn-glycerol 3-phosphate to form 1-acyl-sn-glycerol 3-phosphate (lysophosphatidic acid or LPA). The next three steps are localized to the endoplasmic reticulum membrane. The enzyme 1-acyl-sn-glycerol-3-phosphate acyltransferase converts LPA into phosphatidic acid (1,2-diacyl-sn-glycerol 3-phosphate) by esterifying an acyl-group to the sn-2 position of the glycerol backbone. Next, magnesium-dependent phosphatidate phosphatase catalyzes the conversion of phosphatidic acid into diacylglycerol. Last, the enzyme diacylglycerol O-acyltransferase synthesizes triacylglycerol from diacylglycerol and a fatty acyl-CoA.

Reactions
1. NADH + Dihydroxyacetone phosphate + Hydrogen Ion => NAD + Glycerol 3-phosphate; catalysed by Glycerol-3-phosphate dehydrogenase [NAD(+)], cytoplasmic (Gpd1)
2. Eicosanoyl-CoA + Glycerol 3-phosphate => Coenzyme A + LPA(20:0/0:0); catalysed by Glycerol-3-phosphate acyltransferase 1, mitochondrial (Gpam)
3. Transport: LPA(20:0/0:0) [Mitochondrial Outer Membrane] => LPA(20:0/0:0) [Endoplasmic Reticulum Membrane]
4. LPA(20:0/0:0) + Isononadecanoyl-CoA => Coenzyme A + PA(20:0/i-19:0); catalysed by 1-acyl-sn-glycerol-3-phosphate acyltransferase beta (Agpat2)
5. PA(20:0/i-19:0) + Water => Phosphate + DG(20:0/i-19:0/0:0); catalysed by Phosphatidate phosphatase LPIN1 (Lpin1)
6. Isodocosanoyl-CoA + DG(20:0/i-19:0/0:0) => TG(20:0/i-19:0/i-22:0) + Coenzyme A; catalysed by Diacylglycerol O-acyltransferase 1 (Dgat1)

Linked pathways
Glycolysis via Dihydroxyacetone phosphate

Proteins
Diacylglycerol O-acyltransferase 1 (Dgat1, Q9Z2A7); Glycerol-3-phosphate acyltransferase 1, mitochondrial (Gpam, Q61586); Phosphatidate phosphatase LPIN1 (Lpin1, Q91ZP3); 1-acyl-sn-glycerol-3-phosphate acyltransferase beta (Agpat2, Q8K3K7); Glycerol-3-phosphate dehydrogenase [NAD(+)], cytoplasmic (Gpd1, P13707)

Metabolites
Coenzyme A; DG(20:0/i-19:0/0:0); Dihydroxyacetone phosphate; Eicosanoyl-CoA; Glycerol 3-phosphate; Hydrogen Ion; Isodocosanoyl-CoA; Isononadecanoyl-CoA; LPA(20:0/0:0); NAD; NADH; PA(20:0/i-19:0); Phosphate; TG(20:0/i-19:0/i-22:0); Water

References
PMID 8944226, PMID 3027100, PMID 3755721, PMID 3015943, PMID 11792863, PMID 11138012, PMID 16141072